Organism: Homo sapiens

Associated metabolites:
PC(22:6(4Z,7Z,10Z,13Z,16Z,19Z)/15:0); PC(22:6(4Z,7Z,10Z,13Z,16Z,19Z)/16:0); PC(22:6(4Z,7Z,10Z,13Z,16Z,19Z)/16:1(9Z)); PC(22:6(4Z,7Z,10Z,13Z,16Z,19Z)/18:0); PC(22:6(4Z,7Z,10Z,13Z,16Z,19Z)/18:1(11Z)); PC(22:6(4Z,7Z,10Z,13Z,16Z,19Z)/18:1(9Z)); PC(22:6(4Z,7Z,10Z,13Z,16Z,19Z)/18:2(9Z,12Z)); PC(22:6(4Z,7Z,10Z,13Z,16Z,19Z)/18:3(6Z,9Z,12Z)); PC(22:6(4Z,7Z,10Z,13Z,16Z,19Z)/18:3(9Z,12Z,15Z)); PC(22:6(4Z,7Z,10Z,13Z,16Z,19Z)/18:4(6Z,9Z,12Z,15Z)); PC(22:6(4Z,7Z,10Z,13Z,16Z,19Z)/20:0); PC(22:6(4Z,7Z,10Z,13Z,16Z,19Z)/20:1(11Z)); PC(22:6(4Z,7Z,10Z,13Z,16Z,19Z)/20:2(11Z,14Z)); PC(22:6(4Z,7Z,10Z,13Z,16Z,19Z)/20:3(5Z,8Z,11Z)); PC(22:6(4Z,7Z,10Z,13Z,16Z,19Z)/20:3(8Z,11Z,14Z)); PC(22:6(4Z,7Z,10Z,13Z,16Z,19Z)/20:4(5Z,8Z,11Z,14Z)); PC(22:6(4Z,7Z,10Z,13Z,16Z,19Z)/20:4(8Z,11Z,14Z,17Z)); PC(22:6(4Z,7Z,10Z,13Z,16Z,19Z)/20:5(5Z,8Z,11Z,14Z,17Z)); PC(22:6(4Z,7Z,10Z,13Z,16Z,19Z)/22:0); PC(22:6(4Z,7Z,10Z,13Z,16Z,19Z)/22:1(13Z)); PC(22:6(4Z,7Z,10Z,13Z,16Z,19Z)/22:2(13Z,16Z)); PC(22:6(4Z,7Z,10Z,13Z,16Z,19Z)/22:4(7Z,10Z,13Z,16Z)); PC(22:6(4Z,7Z,10Z,13Z,16Z,19Z)/22:5(4Z,7Z,10Z,13Z,16Z)); PC(22:6(4Z,7Z,10Z,13Z,16Z,19Z)/22:5(7Z,10Z,13Z,16Z,19Z)); PC(22:6(4Z,7Z,10Z,13Z,16Z,19Z)/22:6(4Z,7Z,10Z,13Z,16Z,19Z)); PC(22:6(4Z,7Z,10Z,13Z,16Z,19Z)/24:0); PC(22:6(4Z,7Z,10Z,13Z,16Z,19Z)/24:1(15Z)); PC(22:6(4Z,7Z,10Z,13Z,16Z,19Z)/P-16:0); PC(22:6(4Z,7Z,10Z,13Z,16Z,19Z)/P-18:0); PC(22:6(4Z,7Z,10Z,13Z,16Z,19Z)/P-18:1(11Z)); PC(22:6(4Z,7Z,10Z,13Z,16Z,19Z)/P-18:1(9Z)); PC(24:0/14:0); PC(24:0/14:1(9Z)); PC(24:0/15:0); PC(24:0/16:0); PC(24:0/16:1(9Z)); PC(24:0/18:0); PC(24:0/18:1(11Z)); PC(24:0/18:1(9Z)); PC(24:0/18:2(9Z,12Z)); PC(24:0/18:3(6Z,9Z,12Z)); PC(24:0/18:3(9Z,12Z,15Z)); PC(24:0/18:4(6Z,9Z,12Z,15Z)); PC(24:0/20:0); PC(24:0/20:1(11Z)); PC(24:0/20:2(11Z,14Z)); PC(24:0/20:3(5Z,8Z,11Z)); PC(24:0/20:3(8Z,11Z,14Z)); PC(24:0/20:4(5Z,8Z,11Z,14Z)); PC(24:0/20:4(8Z,11Z,14Z,17Z)); PC(24:0/20:5(5Z,8Z,11Z,14Z,17Z)); PC(24:0/22:0); PC(24:0/22:1(13Z)); PC(24:0/22:2(13Z,16Z)); PC(24:0/22:4(7Z,10Z,13Z,16Z)); PC(24:0/22:5(4Z,7Z,10Z,13Z,16Z)); PC(24:0/22:5(7Z,10Z,13Z,16Z,19Z)); PC(24:0/22:6(4Z,7Z,10Z,13Z,16Z,19Z)); PC(24:0/24:0); PC(24:0/24:1(15Z)); PC(24:0/P-16:0); PC(24:0/P-18:0); PC(24:0/P-18:1(11Z)); PC(24:0/P-18:1(9Z)); PC(24:1(15Z)/14:0); PC(24:1(15Z)/14:1(9Z)); PC(24:1(15Z)/15:0); PC(24:1(15Z)/16:0); PC(24:1(15Z)/16:1(9Z)); PC(24:1(15Z)/18:0); PC(24:1(15Z)/18:1(11Z)); PC(24:1(15Z)/18:1(9Z)); PC(24:1(15Z)/18:2(9Z,12Z)); PC(24:1(15Z)/18:3(6Z,9Z,12Z)); PC(24:1(15Z)/18:3(9Z,12Z,15Z)); PC(24:1(15Z)/18:4(6Z,9Z,12Z,15Z)); PC(24:1(15Z)/20:0); PC(24:1(15Z)/20:1(11Z)); PC(24:1(15Z)/20:2(11Z,14Z)); PC(24:1(15Z)/20:3(5Z,8Z,11Z)); PC(24:1(15Z)/20:3(8Z,11Z,14Z)); PC(24:1(15Z)/20:4(5Z,8Z,11Z,14Z)); PC(24:1(15Z)/20:4(8Z,11Z,14Z,17Z)); PC(24:1(15Z)/20:5(5Z,8Z,11Z,14Z,17Z)); PC(24:1(15Z)/22:0); PC(24:1(15Z)/22:1(13Z)); PC(24:1(15Z)/22:2(13Z,16Z)); PC(24:1(15Z)/22:4(7Z,10Z,13Z,16Z)); PC(24:1(15Z)/22:5(4Z,7Z,10Z,13Z,16Z)); PC(24:1(15Z)/22:5(7Z,10Z,13Z,16Z,19Z)); PC(24:1(15Z)/22:6(4Z,7Z,10Z,13Z,16Z,19Z)); PC(24:1(15Z)/24:0); PC(24:1(15Z)/24:1(15Z)); PC(24:1(15Z)/P-16:0); PC(24:1(15Z)/P-18:0); PC(24:1(15Z)/P-18:1(11Z)); PC(24:1(15Z)/P-18:1(9Z)); PC(O-16:0/18:2(9Z,12Z)); PC(20:3(8Z,11Z,14Z)/20:1(11Z)); PC(22:1(13Z)/18:1(11Z)); PC(P-16:0/14:0); PC(P-16:0/14:1(9Z)); PC(P-16:0/15:0); PC(P-16:0/16:0); PC(P-16:0/16:1(9Z)); PC(P-16:0/18:0); PC(P-16:0/18:1(11Z)); PC(P-16:0/18:1(9Z)); PC(P-16:0/18:2(9Z,12Z)); PC(P-16:0/18:3(6Z,9Z,12Z)); PC(P-16:0/18:3(9Z,12Z,15Z)); PC(P-16:0/18:4(6Z,9Z,12Z,15Z)); PC(P-16:0/20:0); PC(P-16:0/20:1(11Z)); PC(P-16:0/20:2(11Z,14Z)); PC(P-16:0/20:3(5Z,8Z,11Z)); PC(P-16:0/20:3(8Z,11Z,14Z)); PC(P-16:0/20:4(5Z,8Z,11Z,14Z)); PC(P-16:0/20:4(8Z,11Z,14Z,17Z)); PC(P-16:0/20:5(5Z,8Z,11Z,14Z,17Z)); PC(P-16:0/22:0); PC(P-16:0/22:1(13Z)); PC(P-16:0/22:2(13Z,16Z)); PC(P-16:0/22:4(7Z,10Z,13Z,16Z)); PC(P-16:0/22:5(4Z,7Z,10Z,13Z,16Z)); PC(P-16:0/22:5(7Z,10Z,13Z,16Z,19Z)); PC(P-16:0/22:6(4Z,7Z,10Z,13Z,16Z,19Z)); PC(P-16:0/24:0); PC(P-16:0/24:1(15Z)); PC(P-18:0/14:0); PC(P-18:0/14:1(9Z)); PC(P-18:0/15:0); PC(P-18:0/16:0); PC(P-18:0/16:1(9Z)); PC(P-18:0/18:0); PC(P-18:0/18:1(11Z)); PC(P-18:0/18:1(9Z)); PC(P-18:0/18:2(9Z,12Z)); PC(P-18:0/18:3(6Z,9Z,12Z)); PC(P-18:0/18:3(9Z,12Z,15Z)); PC(P-18:0/18:4(6Z,9Z,12Z,15Z)); PC(P-18:0/20:0); PC(P-18:0/20:1(11Z)); PC(P-18:0/20:2(11Z,14Z)); PC(P-18:0/20:3(5Z,8Z,11Z)); PC(P-18:0/20:3(8Z,11Z,14Z)); PC(P-18:0/20:4(5Z,8Z,11Z,14Z)); PC(P-18:0/20:4(8Z,11Z,14Z,17Z)); PC(P-18:0/20:5(5Z,8Z,11Z,14Z,17Z)); PC(P-18:0/22:0); PC(P-18:0/22:1(13Z)); PC(P-18:0/22:2(13Z,16Z)); PC(P-18:0/22:4(7Z,10Z,13Z,16Z)); PC(P-18:0/22:5(4Z,7Z,10Z,13Z,16Z)); PC(P-18:0/22:5(7Z,10Z,13Z,16Z,19Z)); PC(P-18:0/22:6(4Z,7Z,10Z,13Z,16Z,19Z)); PC(P-18:0/24:0); PC(P-18:0/24:1(15Z)); PC(P-18:1(11Z)/14:0); PC(P-18:1(11Z)/14:1(9Z)); PC(P-18:1(11Z)/15:0); PC(P-18:1(11Z)/16:0); PC(P-18:1(11Z)/16:1(9Z)); PC(P-18:1(11Z)/18:0); PC(P-18:1(11Z)/18:1(11Z)); PC(P-18:1(11Z)/18:1(9Z)); PC(P-18:1(11Z)/18:2(9Z,12Z)); PC(P-18:1(11Z)/18:3(6Z,9Z,12Z)); PC(P-18:1(11Z)/18:3(9Z,12Z,15Z)); PC(P-18:1(11Z)/18:4(6Z,9Z,12Z,15Z)); PC(P-18:1(11Z)/20:0); PC(P-18:1(11Z)/20:1(11Z)); PC(P-18:1(11Z)/20:2(11Z,14Z)); PC(P-18:1(11Z)/20:3(5Z,8Z,11Z)); PC(P-18:1(11Z)/20:3(8Z,11Z,14Z)); PC(P-18:1(11Z)/20:4(5Z,8Z,11Z,14Z)); PC(P-18:1(11Z)/20:4(8Z,11Z,14Z,17Z)); PC(P-18:1(11Z)/20:5(5Z,8Z,11Z,14Z,17Z)); PC(P-18:1(11Z)/22:0); PC(P-18:1(11Z)/22:1(13Z)); PC(P-18:1(11Z)/22:2(13Z,16Z)); PC(P-18:1(11Z)/22:4(7Z,10Z,13Z,16Z)); PC(P-18:1(11Z)/22:5(4Z,7Z,10Z,13Z,16Z)); PC(P-18:1(11Z)/22:5(7Z,10Z,13Z,16Z,19Z)); PC(P-18:1(11Z)/22:6(4Z,7Z,10Z,13Z,16Z,19Z)); PC(P-18:1(11Z)/24:0); PC(P-18:1(11Z)/24:1(15Z)); PC(P-18:1(9Z)/14:0); PC(P-18:1(9Z)/14:1(9Z)); PC(P-18:1(9Z)/15:0); PC(P-18:1(9Z)/16:0); PC(P-18:1(9Z)/16:1(9Z)); PC(P-18:1(9Z)/18:0); PC(P-18:1(9Z)/18:1(11Z)); PC(P-18:1(9Z)/18:1(9Z)); PC(P-18:1(9Z)/18:2(9Z,12Z)); PC(P-18:1(9Z)/18:3(6Z,9Z,12Z)); PC(P-18:1(9Z)/18:3(9Z,12Z,15Z)); PC(P-18:1(9Z)/18:4(6Z,9Z,12Z,15Z)); PC(P-18:1(9Z)/20:0); PC(P-18:1(9Z)/20:1(11Z)); PC(P-18:1(9Z)/20:2(11Z,14Z)); PC(P-18:1(9Z)/20:3(5Z,8Z,11Z)); PC(P-18:1(9Z)/20:3(8Z,11Z,14Z)); PC(P-18:1(9Z)/20:4(5Z,8Z,11Z,14Z)); PC(P-18:1(9Z)/20:4(8Z,11Z,14Z,17Z)); PC(P-18:1(9Z)/20:5(5Z,8Z,11Z,14Z,17Z)); PC(P-18:1(9Z)/22:0); PC(P-18:1(9Z)/22:1(13Z)); PC(P-18:1(9Z)/22:2(13Z,16Z)); PC(P-18:1(9Z)/22:4(7Z,10Z,13Z,16Z)); PC(P-18:1(9Z)/22:5(4Z,7Z,10Z,13Z,16Z)); PC(P-18:1(9Z)/22:5(7Z,10Z,13Z,16Z,19Z)); PC(P-18:1(9Z)/22:6(4Z,7Z,10Z,13Z,16Z,19Z)); PC(P-18:1(9Z)/24:0); PC(P-18:1(9Z)/24:1(15Z)); DG(O-18:0/2:0/0:0); PC(18:1(9Z)e/2:0); DG(14:0/0:0/14:0); DG(14:0/0:0/15:0); DG(14:0/0:0/16:0); DG(14:0/0:0/18:0); DG(14:0/0:0/20:0); DG(14:0/0:0/22:0); DG(14:0/0:0/24:0); DG(14:0/0:0/14:1n5); DG(14:0/0:0/16:1n7); DG(14:0/0:0/18:1n7); DG(14:0/0:0/18:1n9); DG(14:0/0:0/20:1n9); DG(14:0/0:0/20:3n9); DG(14:0/0:0/22:1n9); DG(14:0/0:0/24:1n9); DG(14:0/0:0/18:2n6); DG(14:0/0:0/18:3n6); DG(14:0/0:0/20:2n6); DG(14:0/0:0/20:3n6); DG(14:0/0:0/20:4n6); DG(14:0/0:0/22:2n6); DG(14:0/0:0/22:4n6); DG(14:0/0:0/22:5n6); DG(14:0/0:0/18:3n3); DG(14:0/0:0/18:4n3); DG(14:0/0:0/20:4n3); DG(14:0/0:0/20:5n3); DG(14:0/0:0/22:5n3); DG(14:0/0:0/22:6n3); DG(15:0/0:0/15:0); DG(15:0/0:0/16:0); DG(15:0/0:0/18:0); DG(15:0/0:0/20:0); DG(15:0/0:0/22:0); DG(15:0/0:0/24:0); DG(15:0/0:0/14:1n5); DG(15:0/0:0/16:1n7); DG(15:0/0:0/18:1n7); DG(15:0/0:0/18:1n9); DG(15:0/0:0/20:1n9); DG(15:0/0:0/20:3n9); DG(15:0/0:0/22:1n9); DG(15:0/0:0/24:1n9); DG(15:0/0:0/18:2n6); DG(15:0/0:0/18:3n6); DG(15:0/0:0/20:2n6); DG(15:0/0:0/20:3n6); DG(15:0/0:0/20:4n6); DG(15:0/0:0/22:2n6); DG(15:0/0:0/22:4n6); DG(15:0/0:0/22:5n6); DG(15:0/0:0/18:3n3); DG(15:0/0:0/18:4n3); DG(15:0/0:0/20:4n3); DG(15:0/0:0/20:5n3); DG(15:0/0:0/22:5n3); DG(15:0/0:0/22:6n3); DG(16:0/0:0/18:0); DG(16:0/0:0/20:0); DG(16:0/0:0/22:0); DG(16:0/0:0/24:0); DG(16:0/0:0/14:1n5); DG(16:0/0:0/16:1n7); DG(16:0/0:0/18:1n7); DG(16:0/0:0/18:1n9); DG(16:0/0:0/20:1n9); DG(16:0/0:0/20:3n9); DG(16:0/0:0/22:1n9); DG(16:0/0:0/24:1n9); DG(16:0/0:0/18:2n6); DG(16:0/0:0/18:3n6); DG(16:0/0:0/20:2n6); DG(16:0/0:0/20:3n6); DG(16:0/0:0/20:4n6); DG(16:0/0:0/22:2n6); DG(16:0/0:0/22:4n6); DG(16:0/0:0/22:5n6); DG(16:0/0:0/18:3n3); DG(16:0/0:0/18:4n3); DG(16:0/0:0/20:4n3); DG(16:0/0:0/20:5n3); DG(16:0/0:0/22:5n3); DG(16:0/0:0/22:6n3); DG(18:0/0:0/18:0); DG(18:0/0:0/20:0); DG(18:0/0:0/22:0); DG(18:0/0:0/24:0); DG(18:0/0:0/14:1n5); DG(18:0/0:0/16:1n7); DG(18:0/0:0/18:1n7); DG(18:0/0:0/18:1n9); DG(18:0/0:0/20:1n9); DG(18:0/0:0/20:3n9); DG(18:0/0:0/22:1n9); DG(18:0/0:0/24:1n9); DG(18:0/0:0/18:2n6); DG(18:0/0:0/18:3n6); DG(18:0/0:0/20:2n6); DG(18:0/0:0/20:3n6); DG(18:0/0:0/20:4n6); DG(18:0/0:0/22:2n6); DG(18:0/0:0/22:4n6); DG(18:0/0:0/22:5n6); DG(18:0/0:0/18:3n3); DG(18:0/0:0/18:4n3); DG(18:0/0:0/20:4n3); DG(18:0/0:0/20:5n3); DG(18:0/0:0/22:5n3); DG(18:0/0:0/22:6n3); DG(20:0/0:0/20:0); DG(20:0/0:0/22:0); DG(20:0/0:0/24:0); DG(20:0/0:0/14:1n5); DG(20:0/0:0/16:1n7); DG(20:0/0:0/18:1n7); DG(20:0/0:0/18:1n9); DG(20:0/0:0/20:1n9); DG(20:0/0:0/20:3n9); DG(20:0/0:0/22:1n9); DG(20:0/0:0/24:1n9); DG(20:0/0:0/18:2n6); DG(20:0/0:0/18:3n6); DG(20:0/0:0/20:2n6); DG(20:0/0:0/20:3n6); DG(20:0/0:0/20:4n6); DG(20:0/0:0/22:2n6); DG(20:0/0:0/22:4n6); DG(20:0/0:0/22:5n6); DG(20:0/0:0/18:3n3); DG(20:0/0:0/18:4n3); DG(20:0/0:0/20:4n3); DG(20:0/0:0/20:5n3); DG(20:0/0:0/22:5n3); DG(20:0/0:0/22:6n3); DG(22:0/0:0/22:0); DG(22:0/0:0/24:0); DG(22:0/0:0/14:1n5); DG(22:0/0:0/16:1n7); DG(22:0/0:0/18:1n7); DG(22:0/0:0/18:1n9); DG(22:0/0:0/20:1n9); DG(22:0/0:0/20:3n9); DG(22:0/0:0/22:1n9); DG(22:0/0:0/24:1n9); DG(22:0/0:0/18:2n6); DG(22:0/0:0/18:3n6); DG(22:0/0:0/20:2n6); DG(22:0/0:0/20:3n6); DG(22:0/0:0/20:4n6); DG(22:0/0:0/22:2n6); DG(22:0/0:0/22:4n6); DG(22:0/0:0/22:5n6); DG(22:0/0:0/18:3n3); DG(22:0/0:0/18:4n3); DG(22:0/0:0/20:4n3); DG(22:0/0:0/20:5n3); DG(22:0/0:0/22:5n3); DG(22:0/0:0/22:6n3); DG(24:0/0:0/24:0); DG(24:0/0:0/14:1n5); DG(24:0/0:0/16:1n7); DG(24:0/0:0/18:1n7); DG(24:0/0:0/18:1n9); DG(24:0/0:0/20:1n9); DG(24:0/0:0/20:3n9); DG(24:0/0:0/22:1n9); DG(24:0/0:0/24:1n9); DG(24:0/0:0/18:2n6); DG(24:0/0:0/18:3n6); DG(24:0/0:0/20:2n6); DG(24:0/0:0/20:3n6); DG(24:0/0:0/20:4n6); DG(24:0/0:0/22:2n6); DG(24:0/0:0/22:4n6); DG(24:0/0:0/22:5n6); DG(24:0/0:0/18:3n3); DG(24:0/0:0/18:4n3); DG(24:0/0:0/20:4n3); DG(24:0/0:0/20:5n3); DG(24:0/0:0/22:5n3); DG(24:0/0:0/22:6n3); DG(14:1n5/0:0/14:1n5); DG(14:1n5/0:0/16:1n7); DG(14:1n5/0:0/18:1n7); DG(14:1n5/0:0/18:1n9); DG(14:1n5/0:0/20:1n9); DG(14:1n5/0:0/20:3n9); DG(14:1n5/0:0/22:1n9); DG(14:1n5/0:0/24:1n9); DG(14:1n5/0:0/18:2n6); DG(14:1n5/0:0/18:3n6); DG(14:1n5/0:0/20:2n6); DG(14:1n5/0:0/20:3n6); DG(14:1n5/0:0/20:4n6); DG(14:1n5/0:0/22:2n6); DG(14:1n5/0:0/22:4n6); DG(14:1n5/0:0/22:5n6); DG(14:1n5/0:0/18:3n3); DG(14:1n5/0:0/18:4n3); DG(14:1n5/0:0/20:4n3); DG(14:1n5/0:0/20:5n3); DG(14:1n5/0:0/22:5n3); DG(14:1n5/0:0/22:6n3); DG(16:1n7/0:0/16:1n7); DG(16:1n7/0:0/18:1n7); DG(16:1n7/0:0/18:1n9); DG(16:1n7/0:0/20:1n9); DG(16:1n7/0:0/20:3n9); DG(16:1n7/0:0/22:1n9); DG(16:1n7/0:0/24:1n9); DG(16:1n7/0:0/18:2n6); DG(16:1n7/0:0/18:3n6); DG(16:1n7/0:0/20:2n6); DG(16:1n7/0:0/20:3n6); DG(16:1n7/0:0/20:4n6); DG(16:1n7/0:0/22:2n6); DG(16:1n7/0:0/22:4n6); DG(16:1n7/0:0/22:5n6); DG(16:1n7/0:0/18:3n3); DG(16:1n7/0:0/18:4n3); DG(16:1n7/0:0/20:4n3); DG(16:1n7/0:0/20:5n3); DG(16:1n7/0:0/22:5n3); DG(16:1n7/0:0/22:6n3); DG(18:1n7/0:0/18:1n7); DG(18:1n7/0:0/18:1n9); DG(18:1n7/0:0/20:1n9); DG(18:1n7/0:0/20:3n9); DG(18:1n7/0:0/22:1n9); DG(18:1n7/0:0/24:1n9); DG(18:1n7/0:0/18:2n6); DG(18:1n7/0:0/18:3n6); DG(18:1n7/0:0/20:2n6); DG(18:1n7/0:0/20:3n6); DG(18:1n7/0:0/20:4n6); DG(18:1n7/0:0/22:2n6); DG(18:1n7/0:0/22:4n6); DG(18:1n7/0:0/22:5n6); DG(18:1n7/0:0/18:3n3); DG(18:1n7/0:0/18:4n3); DG(18:1n7/0:0/20:4n3); DG(18:1n7/0:0/20:5n3); DG(18:1n7/0:0/22:5n3); DG(18:1n7/0:0/22:6n3); DG(18:1n9/0:0/18:1n9); DG(18:1n9/0:0/20:1n9); DG(18:1n9/0:0/20:3n9); DG(18:1n9/0:0/22:1n9); DG(18:1n9/0:0/24:1n9); DG(18:1n9/0:0/18:2n6); DG(18:1n9/0:0/18:3n6); DG(18:1n9/0:0/20:2n6); DG(18:1n9/0:0/20:3n6); DG(18:1n9/0:0/20:4n6); DG(18:1n9/0:0/22:2n6); DG(18:1n9/0:0/22:4n6); DG(18:1n9/0:0/22:5n6); DG(18:1n9/0:0/18:3n3); DG(18:1n9/0:0/18:4n3); DG(18:1n9/0:0/20:4n3); DG(18:1n9/0:0/20:5n3); DG(18:1n9/0:0/22:5n3); DG(18:1n9/0:0/22:6n3); DG(20:1n9/0:0/20:1n9); DG(20:1n9/0:0/20:3n9); DG(20:1n9/0:0/22:1n9); DG(20:1n9/0:0/24:1n9); DG(20:1n9/0:0/18:2n6); DG(20:1n9/0:0/18:3n6); DG(20:1n9/0:0/20:2n6); DG(20:1n9/0:0/20:3n6); DG(20:1n9/0:0/20:4n6); DG(20:1n9/0:0/22:2n6); DG(20:1n9/0:0/22:4n6); DG(20:1n9/0:0/22:5n6); DG(20:1n9/0:0/18:3n3); DG(20:1n9/0:0/18:4n3); DG(20:1n9/0:0/20:4n3); DG(20:1n9/0:0/20:5n3); DG(20:1n9/0:0/22:5n3); DG(20:1n9/0:0/22:6n3); DG(20:3n9/0:0/20:3n9); DG(20:3n9/0:0/22:1n9); DG(20:3n9/0:0/24:1n9); DG(20:3n9/0:0/18:2n6); DG(20:3n9/0:0/18:3n6); DG(20:3n9/0:0/20:2n6); DG(20:3n9/0:0/20:3n6); DG(20:3n9/0:0/20:4n6); DG(20:3n9/0:0/22:2n6); DG(20:3n9/0:0/22:4n6); DG(20:3n9/0:0/22:5n6); DG(20:3n9/0:0/18:3n3); DG(20:3n9/0:0/18:4n3); DG(20:3n9/0:0/20:4n3); DG(20:3n9/0:0/20:5n3); DG(20:3n9/0:0/22:5n3); DG(20:3n9/0:0/22:6n3); DG(22:1n9/0:0/22:1n9); DG(22:1n9/0:0/24:1n9); DG(22:1n9/0:0/18:2n6); DG(22:1n9/0:0/18:3n6); DG(22:1n9/0:0/20:2n6); DG(22:1n9/0:0/20:3n6); DG(22:1n9/0:0/20:4n6); DG(22:1n9/0:0/22:2n6); DG(22:1n9/0:0/22:4n6); DG(22:1n9/0:0/22:5n6); DG(22:1n9/0:0/18:3n3); DG(22:1n9/0:0/18:4n3); DG(22:1n9/0:0/20:4n3); DG(22:1n9/0:0/20:5n3); DG(22:1n9/0:0/22:5n3); DG(22:1n9/0:0/22:6n3); DG(24:1n9/0:0/24:1n9); DG(24:1n9/0:0/18:2n6); DG(24:1n9/0:0/18:3n6); DG(24:1n9/0:0/20:2n6); DG(24:1n9/0:0/20:3n6); DG(24:1n9/0:0/20:4n6); DG(24:1n9/0:0/22:2n6); DG(24:1n9/0:0/22:4n6); DG(24:1n9/0:0/22:5n6); DG(24:1n9/0:0/18:3n3); DG(24:1n9/0:0/18:4n3); DG(24:1n9/0:0/20:4n3); DG(24:1n9/0:0/20:5n3); DG(24:1n9/0:0/22:5n3); DG(24:1n9/0:0/22:6n3); DG(18:2n6/0:0/18:2n6); DG(18:2n6/0:0/18:3n6); DG(18:2n6/0:0/20:2n6); DG(18:2n6/0:0/20:3n6); DG(18:2n6/0:0/20:4n6); DG(18:2n6/0:0/22:2n6); DG(18:2n6/0:0/22:4n6); DG(18:2n6/0:0/22:5n6); DG(18:2n6/0:0/18:3n3); DG(18:2n6/0:0/18:4n3); DG(18:2n6/0:0/20:4n3); DG(18:2n6/0:0/20:5n3); DG(18:2n6/0:0/22:5n3); DG(18:2n6/0:0/22:6n3); DG(18:3n6/0:0/18:3n6); DG(18:3n6/0:0/20:2n6); DG(18:3n6/0:0/20:3n6); DG(18:3n6/0:0/20:4n6); DG(18:3n6/0:0/22:2n6); DG(18:3n6/0:0/22:4n6); DG(18:3n6/0:0/22:5n6); DG(18:3n6/0:0/18:3n3); DG(18:3n6/0:0/18:4n3); DG(18:3n6/0:0/20:4n3); DG(18:3n6/0:0/20:5n3); DG(18:3n6/0:0/22:5n3); DG(18:3n6/0:0/22:6n3); DG(20:2n6/0:0/20:2n6); DG(20:2n6/0:0/20:3n6); DG(20:2n6/0:0/20:4n6); DG(20:2n6/0:0/22:2n6); DG(20:2n6/0:0/22:4n6); DG(20:2n6/0:0/22:5n6); DG(20:2n6/0:0/18:3n3); DG(20:2n6/0:0/18:4n3); DG(20:2n6/0:0/20:4n3); DG(20:2n6/0:0/20:5n3); DG(20:2n6/0:0/22:5n3); DG(20:2n6/0:0/22:6n3); DG(20:3n6/0:0/20:3n6); DG(20:3n6/0:0/20:4n6); DG(20:3n6/0:0/22:2n6); DG(20:3n6/0:0/22:4n6); DG(20:3n6/0:0/22:5n6); DG(20:3n6/0:0/18:3n3); DG(20:3n6/0:0/18:4n3); DG(20:3n6/0:0/20:4n3); DG(20:3n6/0:0/20:5n3); DG(20:3n6/0:0/22:5n3); DG(20:3n6/0:0/22:6n3); DG(20:4n6/0:0/20:4n6); DG(20:4n6/0:0/22:2n6); DG(20:4n6/0:0/22:4n6); DG(20:4n6/0:0/22:5n6); DG(20:4n6/0:0/18:3n3); DG(20:4n6/0:0/18:4n3); DG(20:4n6/0:0/20:4n3); DG(20:4n6/0:0/20:5n3); DG(20:4n6/0:0/22:5n3); DG(20:4n6/0:0/22:6n3); DG(22:2n6/0:0/22:2n6); DG(22:2n6/0:0/22:4n6); DG(22:2n6/0:0/22:5n6); DG(22:2n6/0:0/18:3n3); DG(22:2n6/0:0/18:4n3); DG(22:2n6/0:0/20:4n3); DG(22:2n6/0:0/20:5n3); DG(22:2n6/0:0/22:5n3); DG(22:2n6/0:0/22:6n3); DG(22:4n6/0:0/22:4n6); DG(22:4n6/0:0/22:5n6); DG(22:4n6/0:0/18:3n3); DG(22:4n6/0:0/18:4n3); DG(22:4n6/0:0/20:4n3); DG(22:4n6/0:0/20:5n3); DG(22:4n6/0:0/22:5n3); DG(22:4n6/0:0/22:6n3); DG(22:5n6/0:0/22:5n6); DG(22:5n6/0:0/18:3n3); DG(22:5n6/0:0/18:4n3); DG(22:5n6/0:0/20:4n3); DG(22:5n6/0:0/20:5n3); DG(22:5n6/0:0/22:5n3); DG(22:5n6/0:0/22:6n3); DG(18:3n3/0:0/18:3n3); DG(18:3n3/0:0/18:4n3); DG(18:3n3/0:0/20:4n3); DG(18:3n3/0:0/20:5n3); DG(18:3n3/0:0/22:5n3); DG(18:3n3/0:0/22:6n3); DG(18:4n3/0:0/18:4n3); DG(18:4n3/0:0/20:4n3); DG(18:4n3/0:0/20:5n3); DG(18:4n3/0:0/22:5n3); DG(18:4n3/0:0/22:6n3); DG(20:4n3/0:0/20:4n3); DG(20:4n3/0:0/20:5n3); DG(20:4n3/0:0/22:5n3); DG(20:4n3/0:0/22:6n3); DG(20:5n3/0:0/20:5n3); DG(20:5n3/0:0/22:5n3); DG(20:5n3/0:0/22:6n3); DG(22:5n3/0:0/22:5n3); DG(22:5n3/0:0/22:6n3); DG(22:6n3/0:0/22:6n3); Diacylglycerol; PC(14:0/18:1(12Z)-2OH(9,10)); PC(14:0/18:1(12Z)-O(9S,10R)); PC(14:0/18:1(9Z)-O(12,13)); PC(14:0/18:2(10E,12Z)+=O(9)); PC(14:0/18:2(9Z,11E)+=O(13)); PC(14:0/18:3(10,12,15)-OH(9)); PC(14:0/18:3(9,11,15)-OH(13)); PC(14:0/20:3(5Z,11Z,14Z)-O(8,9)); PC(14:0/20:3(5Z,8Z,11Z)-O(14R,15S)); PC(14:0/20:3(5Z,8Z,14Z)-O(11S,12R)); PC(14:0/20:3(6,8,11)-OH(5)); PC(14:0/20:3(8Z,11Z,14Z)-2OH(5,6)); PC(14:0/20:3(8Z,11Z,14Z)-O(5,6)); PC(14:0/20:4(5E,8Z,12Z,14Z)-OH(11R)); PC(14:0/20:4(5Z,7E,11Z,14Z)-OH(9)); PC(14:0/20:4(5Z,8Z,10E,14Z)-OH(12S)); PC(14:0/20:4(5Z,8Z,11Z,13E)+=O(15)); PC(14:0/20:4(5Z,8Z,11Z,13E)-OH(15S)); PC(14:0/20:4(5Z,8Z,11Z,14Z)-OH(16R)); PC(14:0/20:4(5Z,8Z,11Z,14Z)-OH(17)); PC(14:0/20:4(5Z,8Z,11Z,14Z)-OH(18R)); PC(14:0/20:4(5Z,8Z,11Z,14Z)-OH(19S)); PC(14:0/20:4(5Z,8Z,11Z,14Z)-OH(20)); PC(14:0/20:4(6E,8Z,11Z,13E)-2OH(5S,15S)); PC(14:0/20:4(6E,8Z,11Z,14Z)+=O(5)); PC(14:0/20:4(6E,8Z,11Z,14Z)-OH(5S)); PC(14:0/20:4(6Z,8E,10E,14Z)-2OH(5S,12R)); PC(14:0/20:4(7E,9E,11Z,13E)-3OH(5S,6R,15S)); PC(14:0/20:4(8Z,11Z,14Z,17Z)-2OH(5S,6R)); PC(14:0/20:5(5Z,8Z,10E,14Z,17Z)-OH(12)); PC(14:0/20:5(5Z,8Z,11Z,14Z,16E)-OH(18)); PC(14:0/20:5(5Z,8Z,11Z,14Z,16E)-OH(18R)); PC(14:0/20:5(6E,8Z,11Z,14Z,17Z)-OH(5)); PC(14:0/20:5(7Z,9Z,11E,13E,17Z)-3OH(5,6,15)); PC(14:0/22:5(4Z,7Z,10Z,13Z,19Z)-O(16,17)); PC(14:0/22:6(4Z,7Z,10Z,12E,16Z,19Z)-OH(14)); PC(14:0/22:6(4Z,7Z,10Z,13E,15E,19Z)-OH(17)); PC(14:0/22:6(4Z,7Z,11E,13Z,15E,19Z)-2OH(10S,17)); PC(14:0/22:6(4Z,8Z,10Z,13Z,16Z,19Z)-OH(7)); PC(14:0/22:6(5Z,7Z,10Z,13Z,16Z,19Z)-OH(4)); PC(14:0/22:6(5Z,8E,10Z,13Z,15E,19Z)-2OH(7S, 17S)); PC(14:0/5-iso PGF2VI); PC(14:0/6 keto-PGF1alpha); PC(14:0/LTE4); PC(14:0/PGD1); PC(14:0/PGD2); PC(14:0/PGE1); PC(14:0/PGE2); PC(14:0/PGF1alpha); PC(14:0/PGF2alpha); PC(14:0/PGJ2); PC(14:0/TXB2); PC(14:1(9Z)/18:1(12Z)-2OH(9,10)); PC(14:1(9Z)/18:1(12Z)-O(9S,10R)); PC(14:1(9Z)/18:1(9Z)-O(12,13)); PC(14:1(9Z)/18:2(10E,12Z)+=O(9)); PC(14:1(9Z)/18:2(9Z,11E)+=O(13)); PC(14:1(9Z)/18:3(10,12,15)-OH(9)); PC(14:1(9Z)/18:3(9,11,15)-OH(13)); PC(14:1(9Z)/20:3(5Z,11Z,14Z)-O(8,9)); PC(14:1(9Z)/20:3(5Z,8Z,11Z)-O(14R,15S)); PC(14:1(9Z)/20:3(5Z,8Z,14Z)-O(11S,12R)); PC(14:1(9Z)/20:3(6,8,11)-OH(5)); PC(14:1(9Z)/20:3(8Z,11Z,14Z)-2OH(5,6)); PC(14:1(9Z)/20:3(8Z,11Z,14Z)-O(5,6)); PC(14:1(9Z)/20:4(5E,8Z,12Z,14Z)-OH(11R)); PC(14:1(9Z)/20:4(5Z,7E,11Z,14Z)-OH(9)); PC(14:1(9Z)/20:4(5Z,8Z,10E,14Z)-OH(12S)); PC(14:1(9Z)/20:4(5Z,8Z,11Z,13E)+=O(15)); PC(14:1(9Z)/20:4(5Z,8Z,11Z,13E)-OH(15S)); PC(14:1(9Z)/20:4(5Z,8Z,11Z,14Z)-OH(16R)); PC(14:1(9Z)/20:4(5Z,8Z,11Z,14Z)-OH(17)); PC(14:1(9Z)/20:4(5Z,8Z,11Z,14Z)-OH(18R)); PC(14:1(9Z)/20:4(5Z,8Z,11Z,14Z)-OH(19S)); PC(14:1(9Z)/20:4(5Z,8Z,11Z,14Z)-OH(20)); PC(14:1(9Z)/20:4(6E,8Z,11Z,13E)-2OH(5S,15S)); PC(14:1(9Z)/20:4(6E,8Z,11Z,14Z)+=O(5)); PC(14:1(9Z)/20:4(6E,8Z,11Z,14Z)-OH(5S)); PC(14:1(9Z)/20:4(6Z,8E,10E,14Z)-2OH(5S,12R)); PC(14:1(9Z)/20:4(7E,9E,11Z,13E)-3OH(5S,6R,15S)); PC(14:1(9Z)/20:4(8Z,11Z,14Z,17Z)-2OH(5S,6R)); PC(14:1(9Z)/20:5(5Z,8Z,10E,14Z,17Z)-OH(12)); PC(14:1(9Z)/20:5(5Z,8Z,11Z,14Z,16E)-OH(18)); PC(14:1(9Z)/20:5(5Z,8Z,11Z,14Z,16E)-OH(18R)); PC(14:1(9Z)/20:5(6E,8Z,11Z,14Z,17Z)-OH(5)); PC(14:1(9Z)/20:5(7Z,9Z,11E,13E,17Z)-3OH(5,6,15)); PC(14:1(9Z)/22:5(4Z,7Z,10Z,13Z,19Z)-O(16,17)); PC(14:1(9Z)/22:6(4Z,7Z,10Z,12E,16Z,19Z)-OH(14)); PC(14:1(9Z)/22:6(4Z,7Z,10Z,13E,15E,19Z)-OH(17)); PC(14:1(9Z)/22:6(4Z,7Z,11E,13Z,15E,19Z)-2OH(10S,17)); PC(14:1(9Z)/22:6(4Z,8Z,10Z,13Z,16Z,19Z)-OH(7)); PC(14:1(9Z)/22:6(5Z,7Z,10Z,13Z,16Z,19Z)-OH(4)); PC(14:1(9Z)/22:6(5Z,8E,10Z,13Z,15E,19Z)-2OH(7S, 17S)); PC(14:1(9Z)/5-iso PGF2VI); PC(14:1(9Z)/6 keto-PGF1alpha); PC(14:1(9Z)/LTE4); PC(14:1(9Z)/PGD1); PC(14:1(9Z)/PGD2); PC(14:1(9Z)/PGE1); PC(14:1(9Z)/PGE2); PC(14:1(9Z)/PGF1alpha); PC(14:1(9Z)/PGF2alpha); PC(14:1(9Z)/PGJ2); PC(14:1(9Z)/TXB2); PC(15:0/18:1(12Z)-2OH(9,10)); PC(15:0/18:1(12Z)-O(9S,10R)); PC(15:0/18:1(9Z)-O(12,13)); PC(15:0/18:2(10E,12Z)+=O(9)); PC(15:0/18:2(9Z,11E)+=O(13)); PC(15:0/18:3(10,12,15)-OH(9)); PC(15:0/18:3(9,11,15)-OH(13)); PC(15:0/20:3(5Z,11Z,14Z)-O(8,9)); PC(15:0/20:3(5Z,8Z,11Z)-O(14R,15S)); PC(15:0/20:3(5Z,8Z,14Z)-O(11S,12R)); PC(15:0/20:3(6,8,11)-OH(5)); PC(15:0/20:3(8Z,11Z,14Z)-2OH(5,6)); PC(15:0/20:3(8Z,11Z,14Z)-O(5,6)); PC(15:0/20:4(5E,8Z,12Z,14Z)-OH(11R)); PC(15:0/20:4(5Z,7E,11Z,14Z)-OH(9)); PC(15:0/20:4(5Z,8Z,10E,14Z)-OH(12S)); PC(15:0/20:4(5Z,8Z,11Z,13E)+=O(15)); PC(15:0/20:4(5Z,8Z,11Z,13E)-OH(15S)); PC(15:0/20:4(5Z,8Z,11Z,14Z)-OH(16R)); PC(15:0/20:4(5Z,8Z,11Z,14Z)-OH(17)); PC(15:0/20:4(5Z,8Z,11Z,14Z)-OH(18R)); PC(15:0/20:4(5Z,8Z,11Z,14Z)-OH(19S)); PC(15:0/20:4(5Z,8Z,11Z,14Z)-OH(20)); PC(15:0/20:4(6E,8Z,11Z,13E)-2OH(5S,15S)); PC(15:0/20:4(6E,8Z,11Z,14Z)+=O(5)); PC(15:0/20:4(6E,8Z,11Z,14Z)-OH(5S)); PC(15:0/20:4(6Z,8E,10E,14Z)-2OH(5S,12R)); PC(15:0/20:4(7E,9E,11Z,13E)-3OH(5S,6R,15S)); PC(15:0/20:4(8Z,11Z,14Z,17Z)-2OH(5S,6R)); PC(15:0/20:5(5Z,8Z,10E,14Z,17Z)-OH(12)); PC(15:0/20:5(5Z,8Z,11Z,14Z,16E)-OH(18)); PC(15:0/20:5(5Z,8Z,11Z,14Z,16E)-OH(18R)); PC(15:0/20:5(6E,8Z,11Z,14Z,17Z)-OH(5)); PC(15:0/20:5(7Z,9Z,11E,13E,17Z)-3OH(5,6,15)); PC(15:0/22:5(4Z,7Z,10Z,13Z,19Z)-O(16,17)); PC(15:0/22:6(4Z,7Z,10Z,12E,16Z,19Z)-OH(14)); PC(15:0/22:6(4Z,7Z,10Z,13E,15E,19Z)-OH(17)); PC(15:0/22:6(4Z,7Z,11E,13Z,15E,19Z)-2OH(10S,17)); PC(15:0/22:6(4Z,8Z,10Z,13Z,16Z,19Z)-OH(7)); PC(15:0/22:6(5Z,7Z,10Z,13Z,16Z,19Z)-OH(4)); PC(15:0/22:6(5Z,8E,10Z,13Z,15E,19Z)-2OH(7S, 17S)); PC(15:0/5-iso PGF2VI); PC(15:0/6 keto-PGF1alpha); PC(15:0/LTE4); PC(15:0/PGD1); PC(15:0/PGD2); PC(15:0/PGE1); PC(15:0/PGE2); PC(15:0/PGF1alpha); PC(15:0/PGF2alpha); PC(15:0/PGJ2); PC(15:0/TXB2); PC(16:0/18:1(12Z)-2OH(9,10)); PC(16:0/18:1(12Z)-O(9S,10R)); PC(16:0/18:1(9Z)-O(12,13)); PC(16:0/18:2(10E,12Z)+=O(9)); PC(16:0/18:2(9Z,11E)+=O(13)); PC(16:0/18:3(10,12,15)-OH(9)); PC(16:0/18:3(9,11,15)-OH(13)); PC(16:0/19:0); PC(16:0/20:3(5Z,11Z,14Z)-O(8,9)); PC(16:0/20:3(5Z,8Z,11Z)-O(14R,15S)); PC(16:0/20:3(5Z,8Z,14Z)-O(11S,12R)); PC(16:0/20:3(6,8,11)-OH(5)); PC(16:0/20:3(8Z,11Z,14Z)-2OH(5,6)); PC(16:0/20:3(8Z,11Z,14Z)-O(5,6)); PC(16:0/20:4(5E,8Z,12Z,14Z)-OH(11R)); PC(16:0/20:4(5Z,7E,11Z,14Z)-OH(9)); PC(16:0/20:4(5Z,8Z,10E,14Z)-OH(12S)); PC(16:0/20:4(5Z,8Z,11Z,13E)+=O(15)); PC(16:0/20:4(5Z,8Z,11Z,13E)-OH(15S)); PC(16:0/20:4(5Z,8Z,11Z,14Z)-OH(16R)); PC(16:0/20:4(5Z,8Z,11Z,14Z)-OH(17)); PC(16:0/20:4(5Z,8Z,11Z,14Z)-OH(18R)); PC(16:0/20:4(5Z,8Z,11Z,14Z)-OH(19S)); PC(16:0/20:4(5Z,8Z,11Z,14Z)-OH(20)); PC(16:0/20:4(6E,8Z,11Z,13E)-2OH(5S,15S)); PC(16:0/20:4(6E,8Z,11Z,14Z)+=O(5)); PC(16:0/20:4(6E,8Z,11Z,14Z)-OH(5S)); PC(16:0/20:4(6Z,8E,10E,14Z)-2OH(5S,12R)); PC(16:0/20:4(7E,9E,11Z,13E)-3OH(5S,6R,15S)); PC(16:0/20:4(8Z,11Z,14Z,17Z)-2OH(5S,6R)); PC(16:0/20:5(5Z,8Z,10E,14Z,17Z)-OH(12))

Protein: Membrane-associated phosphatidylinositol transfer protein 1 (gene PITPNM1, UniProt O00562, HMDBP07336, locus 11q13); also called Drosophila retinal degeneration B homolog, NIR-2, PITPnm 1, Phosphatidylinositol transfer protein, membrane-associated 1, Pyk2 N-terminal domain-interacting receptor 2 (part 4 of 12)